702439.159 (emmamglass/PATHGENN): D-Alanine metabolism
Organism: Prevotella nigrescens F0103
3 reactions and 4 genes.
The model file names no subsystems; reactions are grouped by the subsystem or pathway that their identifiers have in BiGG, VMH, KEGG or MetaCyc, so a group may be only a fragment of its pathway.
Identifiers like aps:CFPG_122 are KEGG genes, often of other species, which seem to stand in for this genome's matching genes.

1. ALAR (rxn38030_c), EC 5.1.1.1
   L-Alanine ⇌ D-Alanine  (cytosol)
   Genes: aps:CFPG_122

2. ALAALAr (rxn38070_c), EC 6.3.2.4
   2 D-Alanine + ATP → Ala-Ala + ADP + Phosphate + H+  (cytosol)
   Genes: hhy:Halhy_2387 or pit:PIN17_A0435

3. D-Alanine:poly(ribitol phosphate) ligase (AMP-forming) (rxn06227_c), EC 6.1.1.13
   (Ribitol phosphate)n + ATP + D-Alanine ⇌ O-D-Alanyl-poly(ribitol phosphate) + PPi + AMP + H+  (cytosol)
   Genes: ppc:HMPREF9154_3069